Aminoacyl-tRNA biosynthesis in [Clostridium] sp. 28 12 & CAG:356 (metagenomic species pangenome msp_0757)
Subsystem of Gut microbiome atlas model msp_0757, a genome-scale metabolic model of [Clostridium] sp. 28 12 & CAG:356 (metagenomic species pangenome msp_0757). It holds 18 reactions.
The model file names no subsystems; reactions are grouped by the subsystem or pathway that their identifiers have in BiGG, VMH, KEGG or MetaCyc, so a group may be only a fragment of its pathway.

- ATP + H+ + L-Tyrosine + tRNA(Tyr) => PPi + AMP + L-Tyrosyl-tRNA(Tyr) in the cytosol. L-Tyrosine:tRNA(Tyr) ligase (AMP-forming) (EC 6.1.1.1), no gene assigned.
- ATP + L-Alanine + H+ + tRNA(Ala) => PPi + AMP + L-Alanyl-tRNA in the cytosol. L-Alanine:tRNA(Ala) ligase (AMP-forming) (EC 6.1.1.7), no gene assigned.
- ATP + L-Arginine + H+ + tRNA(Arg) => PPi + AMP + L-Arginyl-tRNA in the cytosol. L-Arginine:tRNA(Arg) ligase (AMP-forming) (EC 6.1.1.19), no gene assigned.
- ATP + H+ + L-Asparagine + tRNA(Asn) => PPi + AMP + Asn-tRNA(Asn) in the cytosol. L-Asparagine:tRNA(Asn) ligase (AMP-forming) (EC 6.1.1.22), no gene assigned.
- ATP + H+ + L-Cysteine + tRNA(Cys) => PPi + AMP + L-Cysteinyl-tRNA(Cys) in the cytosol. L-Cysteine:tRNA(Cys) ligase (AMP-forming) (EC 6.1.1.16), no gene assigned.
- ATP + L-Glutamine + H+ + tRNA(Gln) => PPi + AMP + Gln-tRNA(Gln) in the cytosol. L-Glutamine:tRNA(Gln) ligase (AMP-forming) (EC 6.1.1.18), no gene assigned.
- ATP + Glycine + H+ + tRNA(Gly) => PPi + AMP + Glycyl-tRNA(Gly) in the cytosol. Glycine:tRNA(Gly) ligase (AMP-forming) (EC 6.1.1.14), no gene assigned.
- ATP + H+ + L-Histidine + tRNA(His) => PPi + AMP + L-Histidyl-tRNA(His) in the cytosol. L-Histidine:tRNA(His) ligase (AMP-forming) (EC 6.1.1.21), no gene assigned.
- ATP + H+ + L-Isoleucine + tRNA(Ile) => PPi + AMP + L-Isoleucyl-tRNA(Ile) in the cytosol. L-Isoleucine:tRNA(Ile) ligase (AMP-forming) (EC 6.1.1.5), no gene assigned.
- ATP + H+ + L-Leucine + tRNA(Leu) => PPi + AMP + L-Leucyl-tRNA in the cytosol. L-Leucine:tRNA(Leu) ligase (AMP-forming) (EC 6.1.1.4), no gene assigned.
- ATP + L-Methionine + H+ + tRNA(Met) => PPi + AMP + L-Methionyl-tRNA in the cytosol. L-Methionine:tRNAMet ligase (AMP-forming) (EC 6.1.1.10), no gene assigned.
- ATP + L-Phenylalanine + H+ + tRNA(Phe) => PPi + AMP + L-Phenylalanyl-tRNA(Phe) in the cytosol. L-Phenylalanine:tRNA(Ala) ligase (AMP-forming) (EC 6.1.1.20), no gene assigned.
- ATP + H+ + L-Proline + tRNA(Pro) => PPi + AMP + L-Prolyl-tRNA(Pro) in the cytosol. L-Proline:tRNA(Pro) ligase (AMP-forming) (EC 6.1.1.15), no gene assigned.
- ATP + L-Serine + tRNA(Ser) => PPi + AMP + L-Seryl-tRNA(Ser) in the cytosol. L-Serine:tRNA(Ser) ligase (AMP-forming) (EC 6.1.1.11), no gene assigned.
- ATP + L-Threonine + tRNA(Thr) => PPi + AMP + L-Threonyl-tRNA(Thr) in the cytosol. L-Threonine:tRNA(Thr) ligase (AMP-forming) (EC 6.1.1.3), no gene assigned.
- ATP + L-Tryptophan + H+ + tRNA(Trp) => PPi + AMP + L-Tryptophanyl-tRNA(Trp) in the cytosol. L-Tryptophan -tRNA(Trp) ligase (AMP-forming) (EC 6.1.1.2), no gene assigned.
- ATP + H+ + L-Valine + tRNA(Val) => PPi + AMP + L-Valyl-tRNA(Val) in the cytosol. L-Valine:tRNAVal ligase (AMP-forming) (EC 6.1.1.9), no gene assigned.
- ATP + L-Aspartate + H+ + tRNA(Asp) => PPi + AMP + L-Aspartyl-tRNA(Asp) in the cytosol. L-Aspartate:tRNA(Asp) ligase (AMP-forming) (EC 6.1.1.12, 6.1.1.23), no gene assigned.